Amino sugar and nucleotide sugar metabolism in Corynebacterium kutscheri
Subsystem of KBase model GCF_000980835.1, a genome-scale metabolic model of Corynebacterium kutscheri. It holds 10 reactions and 8 genes.
The model file names no subsystems; reactions are grouped by the subsystem or pathway that their identifiers have in BiGG, VMH, KEGG or MetaCyc, so a group may be only a fragment of its pathway.

- H2O + N-Acetyl-D-glucosamine 6-phosphate <-> Acetate + D-Glucosamine phosphate in the cytosol. N-Acetyl-D-glucosamine-6-phosphate amidohydrolase (EC 3.5.1.25), encoded by UL82_RS08910.
- H2O + D-Glucosamine phosphate -> NH3 + D-fructose-6-phosphate in the cytosol. D-glucosamine-6-phosphate aminohydrolase (ketol isomerizing) (EC 3.5.99.6), encoded by UL82_RS08915.
- D-Glucosamine1-phosphate <-> D-Glucosamine phosphate in the cytosol. D-Glucosamine 1-phosphate 1,6-phosphomutase (EC 5.4.2.10), encoded by UL82_RS01885.
- N-Acetyl-D-glucosamine 6-phosphate <-> N-Acetylmannosamine 6-phosphate in the cytosol. N-Acetyl-D-glucosamine 6-phosphate 2-epimerase (EC 5.1.3.9), encoded by UL82_RS08895.
- NADP + UDP-MurNAc <-> NADPH + H+ + UDP-N-acetylglucosamine enolpyruvate in the cytosol. UDP-N-acetylmuramate:NADP+ oxidoreductase (EC 1.1.1.158, 1.3.1.98), encoded by UL82_RS01140.
- UDP-N-acetylglucosamine + Phosphoenolpyruvate <-> Phosphate + UDP-N-acetylglucosamine enolpyruvate in the cytosol. Phosphoenolpyruvate:UDP-N-acetyl-D-glucosamine 1-carboxyvinyl-transferase (EC 2.5.1.7), encoded by UL82_RS02875.
- Acetyl-CoA + D-Glucosamine1-phosphate -> CoA + H+ + N-Acetyl-D-glucosamine1-phosphate in the cytosol. Acetyl-CoA:D-glucosamine-1-phosphate N-acetyltransferase (EC 2.3.1.157), encoded by UL82_RS08015.
- UTP + N-Acetyl-D-glucosamine1-phosphate <-> PPi + UDP-N-acetylglucosamine in the cytosol. UTP:N-acetyl-alpha-D-glucosamine-1-phosphate uridylyltransferase (EC 2.7.7.23), encoded by UL82_RS08015.
- UDP-N-acetylglucosamine <-> UDP-N-acetyl-D-galactosamine in the cytosol. UDP-N-acetyl-D-glucosamine 4-epimerase (EC 5.1.3.2, 5.1.3.7), encoded by UL82_RS09455.
- UDP-N-acetylglucosamine -> UDP-N-acetyl-D-mannosamine in the cytosol. UDP-N-acetyl-D-glucosamine 2-epimerase (EC 5.1.3.14), no gene assigned.

Genes: UL82_RS09455, UL82_RS08910, UL82_RS08915, UL82_RS08895, UL82_RS01140, UL82_RS02875, UL82_RS08015, UL82_RS01885